Transport, Outer Membrane Porin in an organism or community that the file does not name (part 2 of 2)
Subsystem of iJO1366 (zakandrewking/escher), a genome-scale metabolic model of an organism or community that the file does not name. It holds 268 reactions.
The model file names no subsystems; reactions are grouped by the subsystem or pathway that their identifiers have in BiGG, VMH, KEGG or MetaCyc, so a group may be only a fragment of its pathway.

132. Glycerol-2-phosphate transport via diffusion (extracellular to periplasm) (GLYC2Ptex)
   Glycerol 2-phosphate [extracellular space] ⇌ Glycerol 2-phosphate [periplasm]

133. Glycerol-3-phosphate transport via diffusion (extracellular to periplasm) (GLYC3Ptex)
   Glycerol 3-phosphate [extracellular space] ⇌ Glycerol 3-phosphate [periplasm]

134. D-glycerate transport via diffusion (extracellular to periplasm) (GLYCAtex)
   (R)-Glycerate [extracellular space] ⇌ (R)-Glycerate [periplasm]

135. Glycolate transport via diffusion (extracellular to periplasm) (GLYCLTtex)
   Glycolate [extracellular space] ⇌ Glycolate [periplasm]

136. Glycerol transport via diffusion (extracellular to periplasm) (GLYCtex)
   Glycerol [extracellular space] ⇌ Glycerol [periplasm]

137. Glycine transport via diffusion (extracellular to periplasm) (GLYtex)
   Glycine [extracellular space] ⇌ Glycine [periplasm]

138. GMP transport via diffusion (extracellular to periplasm) (GMPtex)
   GMP [extracellular space] ⇌ GMP [periplasm]

139. Guanosine transport via diffusion (extracellular to periplasm) (GSNtex)
   Guanosine [extracellular space] ⇌ Guanosine [periplasm]

140. Glutathione (ox) transport via diffusion (extracellular to periplasm) (GTHOXtex)
   Oxidized glutathione [extracellular space] ⇌ Oxidized glutathione [periplasm]

141. Glutathione transport via diffusion (extracellular to periplasm) (GTHRDtex)
   Reduced glutathione [extracellular space] ⇌ Reduced glutathione [periplasm]

142. GTP transport via diffusion (extracellular to periplasm) (GTPtex)
   GTP [extracellular space] ⇌ GTP [periplasm]

143. Hydrogen peroxide transport via diffusion (external) (H2O2tex)
   Hydrogen peroxide [extracellular space] ⇌ Hydrogen peroxide [periplasm]

144. H2O transport via diffusion (extracellular to periplasm) (H2Otex)
   H2O [extracellular space] ⇌ H2O [periplasm]

145. H2s transport via diffusion (extracellular to periplasm) (H2Stex)
   Hydrogen sulfide [extracellular space] ⇌ Hydrogen sulfide [periplasm]

146. Hydrogen transport via diffusion (extracellular to periplasm) (H2tex)
   Hydrogen [extracellular space] ⇌ Hydrogen [periplasm]

147. 3-hydroxycinnamic acid transport via diffusion (extracellular to periplasm) (HCINNMtex)
   3-hydroxycinnamic acid [extracellular space] ⇌ 3-hydroxycinnamic acid [periplasm]

148. Mercury (Hg+2) transport via diffusion (extracellular to periplasm) (HG2tex)
   Mercury charged 2 [extracellular space] ⇌ Mercury charged 2 [periplasm]

149. L-histidine transport via diffusion (extracellular to periplasm) (HIStex)
   L-Histidine [extracellular space] ⇌ L-Histidine [periplasm]

150. L-homoserine transport via diffusion (extracellular to periplasm) (HOMtex)
   L-Homoserine [extracellular space] ⇌ L-Homoserine [periplasm]

151. 3-(3-hydroxyphenyl)propionate transport via diffusion (extracellular to periplasm) (HPPPNtex)
   3-(3-hydroxy-phenyl)propionate [extracellular space] ⇌ 3-(3-hydroxy-phenyl)propionate [periplasm]

152. Hexanoate transport via diffusion (extracellular to periplasm) (HXAtex)
   Hexanoate (n-C6:0) [extracellular space] ⇌ Hexanoate (n-C6:0) [periplasm]

153. Hypoxanthine transport via diffusion (extracellular to periplasm) (HYXNtex)
   Hypoxanthine [extracellular space] ⇌ Hypoxanthine [periplasm]

154. Proton transport via diffusion (extracellular to periplasm) (Htex)
   H+ [extracellular space] ⇌ H+ [periplasm]

155. L-idonate transport via diffusion (extracellular to periplasm) (IDONtex)
   L-Idonate [extracellular space] ⇌ L-Idonate [periplasm]

156. L-isoleucine transport via diffusion (extracellular to periplasm) (ILEtex)
   L-Isoleucine [extracellular space] ⇌ L-Isoleucine [periplasm]

157. IMP transport via diffusion (extracellular to periplasm) (IMPtex)
   IMP [extracellular space] ⇌ IMP [periplasm]

158. Indole transport via diffusion (extracellular to periplasm) (INDOLEtex)
   Indole [extracellular space] ⇌ Indole [periplasm]

159. Inositol transport via diffusion (extracellular to periplasm) (INSTtex)
   Myo-Inositol [extracellular space] ⇌ Myo-Inositol [periplasm]

160. Isethionate transport via diffusion (extracellular to periplasm) (ISETACtex)
   Isethionic acid [extracellular space] ⇌ Isethionic acid [periplasm]

161. Potassium transport via diffusion (extracellular to periplasm) (Ktex)
   Potassium [extracellular space] ⇌ Potassium [periplasm]

162. L-alanyl-D-glutamate transport via diffusion (extracellular to periplasm) (LALADGLUtex)
   L-alanine-D-glutamate [extracellular space] ⇌ L-alanine-D-glutamate [periplasm]

163. L-alanyl-L-glutamate transport via diffusion (extracellular to periplasm) (LALALGLUtex)
   L-alanine-L-glutamate [extracellular space] ⇌ L-alanine-L-glutamate [periplasm]

164. Lactose transport via diffusion (extracellular to periplasm) (LCTStex)
   Lactose [extracellular space] ⇌ Lactose [periplasm]

165. L-leucine transport via diffusion (extracellular to periplasm) (LEUtex)
   L-Leucine [extracellular space] ⇌ L-Leucine [periplasm]

166. Lipoate transport via diffusion (extracellular to periplasm) (LIPOtex)
   Lipoate [extracellular space] ⇌ Lipoate [periplasm]

167. L-lysine transport via diffusion (extracellular to periplasm) (LYStex)
   L-Lysine [extracellular space] ⇌ L-Lysine [periplasm]

168. L-Lyxose transport via diffusion (extracellular to periplasm) (LYXtex)
   L-Lyxose [extracellular space] ⇌ L-Lyxose [periplasm]

169. D-Malate transport via diffusion (extracellular to periplasm) (MALDtex)
   D-Malate [extracellular space] ⇌ D-Malate [periplasm]

170. Malate transport via diffusion (extracellular to periplasm) (MALtex)
   L-Malate [extracellular space] ⇌ L-Malate [periplasm]

171. Mannose 6-phosphate transport via diffusion (extracellular to periplasm) (MAN6Ptex)
   D-Mannose 6-phosphate [extracellular space] ⇌ D-Mannose 6-phosphate [periplasm]

172. 2-O-alpha-mannosyl-D-glycerate transport via diffusion (extracellular to periplasm) (MANGLYCtex)
   2(alpha-D-Mannosyl)-D-glycerate [extracellular space] ⇌ 2(alpha-D-Mannosyl)-D-glycerate [periplasm]

173. D-mannose transport via diffusion (extracellular to periplasm) (MANtex)
   D-Mannose [extracellular space] ⇌ D-Mannose [periplasm]

174. Melibiose transport via diffusion (extracellular to periplasm) (MELIBtex)
   Melibiose [extracellular space] ⇌ Melibiose [periplasm]

175. Methanol transport via diffusion (extracellular to periplasm) (MEOHtex)
   Methanol [extracellular space] ⇌ Methanol [periplasm]

176. D-methionine transport via diffusion (extracellular to periplasm) (METDtex)
   D-Methionine [extracellular space] ⇌ D-Methionine [periplasm]

177. L-methionine S-oxide diffusion (extracellular) (METSOX1tex)
   metsox__S__L [extracellular space] ⇌ metsox__S__L [periplasm]

178. L-methionine R-oxide diffusion (extracellular) (METSOX2tex)
   metsox__R__L [extracellular space] ⇌ metsox__R__L [periplasm]

179. L-methionine transport via diffusion (extracellular to periplasm) (METtex)
   L-Methionine [extracellular space] ⇌ L-Methionine [periplasm]

180. Magnesium (Mg+2) transport via diffusion (extracellular to periplasm) (MG2tex)
   Magnesium [extracellular space] ⇌ Magnesium [periplasm]

181. Minocycline transport via diffusion (extracellular to periplasm) (MINCYCtex)
   Minocycline [extracellular space] ⇌ Minocycline [periplasm]

182. S-methyl-L-methionine transport via diffusion (extracellular to periplasm) (MMETtex)
   S-Methyl-L-methionine [extracellular space] ⇌ S-Methyl-L-methionine [periplasm]

183. Mannitol transport via diffusion (extracellular to periplasm) (MNLtex)
   D-Mannitol [extracellular space] ⇌ D-Mannitol [periplasm]

184. Manganese (Mn+2) transport via diffusion (extracellular to periplasm) (MNtex)
   Manganese [extracellular space] ⇌ Manganese [periplasm]

185. Molybdate transport via diffusion (extracellular to periplasm) (MOBDtex)
   Molybdate [extracellular space] ⇌ Molybdate [periplasm]

186. Methanesulfonate transport via diffusion (extracellular to periplasm) (MSO3tex)
   Methanesulfonate [extracellular space] ⇌ Methanesulfonate [periplasm]

187. Nitrious oxide transport via diffusion (extracellular to periplasm) (N2Otex)
   Nitrous oxide [extracellular space] ⇌ Nitrous oxide [periplasm]

188. Nicotinic acid transport via diffusion (extracellular to periplasm) (NACtex)
   Nicotinate [extracellular space] ⇌ Nicotinate [periplasm]

189. Sodium transport via diffusion (extracellular to periplasm) (NAtex)
   Sodium [extracellular space] ⇌ Sodium [periplasm]

190. Ammonia transport via diffusion (extracellular to periplasm) (NH4tex)
   Ammonium [extracellular space] ⇌ Ammonium [periplasm]

191. Nickel transport via diffusion (extracellular to periplasm) (NI2tex)
   Nickel [extracellular space] ⇌ Nickel [periplasm]

192. NMN transport via diffusion (extracellular to periplasm) (NMNtex)
   NMN [extracellular space] ⇌ NMN [periplasm]

193. Nitrite transport via diffusion (extracellular to periplasm) (NO2tex)
   Nitrite [extracellular space] ⇌ Nitrite [periplasm]

194. Nitrate transport via diffusion (extracellular to periplasm) (NO3tex)
   Nitrate [extracellular space] ⇌ Nitrate [periplasm]

195. Nitric oxide transport via diffusion (extracellular to periplasm) (NOtex)
   Nitric oxide [extracellular space] ⇌ Nitric oxide [periplasm]

196. Superoxide anion transport via diffusion (extracellular to periplasm) (O2Stex)
   Superoxide anion [extracellular space] ⇌ Superoxide anion [periplasm]

197. Oxygen transport via diffusion (extracellular to periplasm) (O2tex)
   O2 [extracellular space] ⇌ O2 [periplasm]

198. Octanoate transport via diffusion (extracellular to periplasm) (OCTAtex)
   Octanoate (n-C8:0) [extracellular space] ⇌ Octanoate (n-C8:0) [periplasm]

199. Ornithine transport via diffusion (extracellular to periplasm) (ORNtex)
   Ornithine [extracellular space] ⇌ Ornithine [periplasm]

200. Orotate transport via diffusion (extracellular to periplasm) (OROTtex)
   Orotate [extracellular space] ⇌ Orotate [periplasm]

201. Phenethylacetaldehyde transport via diffusion (extracellular to periplasm) (PACALDtex)
   Phenylacetaldehyde [extracellular space] ⇌ Phenylacetaldehyde [periplasm]

202. Phenethylamine transport via diffusion (extracellular to periplasm) (PEAMNtex)
   Phenethylamine [extracellular space] ⇌ Phenethylamine [periplasm]

203. L-phenylalanine transport via diffusion (extracellular to periplasm) (PHEtex)
   L-Phenylalanine [extracellular space] ⇌ L-Phenylalanine [periplasm]

204. Phosphate transport via diffusion (extracellular to periplasm) (PItex)
   Phosphate [extracellular space] ⇌ Phosphate [periplasm]

205. Pantothenate transport via diffusion (extracellular to periplasm) (PNTOtex)
   (R)-Pantothenate [extracellular space] ⇌ (R)-Pantothenate [periplasm]

206. Propanal transport via diffusion (extracellular to periplasm) (PPALtex)
   Propanal [extracellular space] ⇌ Propanal [periplasm]

207. Propionate transport via diffusion (PPAtex)
   Propionate (n-C3:0) [extracellular space] ⇌ Propionate (n-C3:0) [periplasm]

208. 3-phenylpropionate transport via diffusion (extracellular to periplasm) (PPPNtex)
   Phenylpropanoate [extracellular space] ⇌ Phenylpropanoate [periplasm]

209. Phosphonate transport via diffusion (extracellular to periplasm) (PPTtex)
   Phosphonate [extracellular space] ⇌ Phosphonate [periplasm]

210. L-Prolinylglycine transport via diffusion (extracellular to periplasm) (PROGLYtex)
   L-Prolinylglycine [extracellular space] ⇌ L-Prolinylglycine [periplasm]

211. L-proline transport via diffusion (extracellular to periplasm) (PROtex)
   L-Proline [extracellular space] ⇌ L-Proline [periplasm]

212. Psicoselysine transporter via diffusion (extracellular) (PSCLYStex)
   Psicoselysine [extracellular space] ⇌ Psicoselysine [periplasm]

213. Phospho-L-serine transport via diffusion (extracellular to periplasm) (PSERtex)
   O-Phospho-L-serine [extracellular space] ⇌ O-Phospho-L-serine [periplasm]

214. Putrescine transport via diffusion (extracellular to periplasm) (PTRCtex)
   Putrescine [extracellular space] ⇌ Putrescine [periplasm]

215. Pyridoxamine transport via diffusion (extracellular) (PYDAMtex)
   Pyridoxamine [extracellular space] ⇌ Pyridoxamine [periplasm]

216. Pyridoxine transport via diffusion (extracellular) (PYDXNtex)
   Pyridoxine [extracellular space] ⇌ Pyridoxine [periplasm]

217. Pyridoxal transport via diffusion (extracellular) (PYDXtex)
   Pyridoxal [extracellular space] ⇌ Pyridoxal [periplasm]

218. Pyruvate transport via diffusion (extracellular to periplasm) (PYRtex)
   Pyruvate [extracellular space] ⇌ Pyruvate [periplasm]

219. Quinate transport via diffusion (extracellular to periplasm) (QUIN2tex)
   Quinate [extracellular space] ⇌ Quinate [periplasm]

220. Ribose 5-phosphate transport via diffusion (extracellular to periplasm) (R5Ptex)
   Alpha-D-Ribose 5-phosphate [extracellular space] ⇌ Alpha-D-Ribose 5-phosphate [periplasm]

221. Ribose transport via diffusion (extracellular to periplasm) (RIBtex)
   D-Ribose [extracellular space] ⇌ D-Ribose [periplasm]

222. L-rhamnose transport via diffusion (extracellular to periplasm) (RMNtex)
   L-Rhamnose [extracellular space] ⇌ L-Rhamnose [periplasm]

223. D-sorbitol transport via diffusion (extracellular to periplasm) (SBTtex)
   D-Sorbitol [extracellular space] ⇌ D-Sorbitol [periplasm]

224. Selenate transport via diffusion (extracellular to periplasm) (SELtex)
   Selenate [extracellular space] ⇌ Selenate [periplasm]

225. L-serine transport via diffusion (extracellular to periplasm) (SERtex)
   L-Serine [extracellular space] ⇌ L-Serine [periplasm]

226. Shikimate transport via diffusion (extracellular to periplasm) (SKMtex)
   Shikimate [extracellular space] ⇌ Shikimate [periplasm]

227. Selenite transport via diffusion (extracellular to periplasm) (SLNTtex)
   Selenite [extracellular space] ⇌ Selenite [periplasm]

228. SO2 transport via diffusion (extracellular to periplasm) (SO2tex)
   Sulfur dioxide [extracellular space] ⇌ Sulfur dioxide [periplasm]

229. Sulfite transport via diffusion (extracellular to periplasm) (SO3tex)
   Sulfite [extracellular space] ⇌ Sulfite [periplasm]

230. Sulfate transport via diffusion (extracellular to periplasm) (SO4tex)
   Sulfate [extracellular space] ⇌ Sulfate [periplasm]

231. Spermidine transport via diffusion (extracellular to periplasm) (SPMDtex)
   Spermidine [extracellular space] ⇌ Spermidine [periplasm]

232. Succinate transport via diffusion (extracellular to periplasm) (SUCCtex)
   Succinate [extracellular space] ⇌ Succinate [periplasm]

233. Sucrose transport transport via diffusion (extracellular to periplasm) (SUCRtex)
   Sucrose [extracellular space] ⇌ Sucrose [periplasm]

234. Sulfoaceate transport via diffusion (extracellular to periplasm) (SULFACtex)
   Sulfoacetate [extracellular space] ⇌ Sulfoacetate [periplasm]

235. D-tartrate transport via diffusion (extracellular to periplasm) (TARTRDtex)
   D-tartrate [extracellular space] ⇌ D-tartrate [periplasm]

236. Tartrate transport via diffusion (extracellular to periplasm) (TARTRtex)
   L-tartrate [extracellular space] ⇌ L-tartrate [periplasm]

237. Taurine transport via diffusion (extracellular to periplasm) (TAURtex)
   Taurine [extracellular space] ⇌ Taurine [periplasm]

238. Thiocyanate transport via diffusion (extracellular to periplasm) (TCYNTtex)
   Thiocyanate [extracellular space] ⇌ Thiocyanate [periplasm]

239. Thymidine transport via diffusion (extracellular to periplasm) (THMDtex)
   Thymidine [extracellular space] ⇌ Thymidine [periplasm]

240. Thiamine transport via diffusion (extracellular to periplasm) (THMtex)
   Thiamin [extracellular space] ⇌ Thiamin [periplasm]

241. Phospho-L-threonine transport via diffusion (extracellular to periplasm) (THRPtex)
   L-Threonine O-3-phosphate [extracellular space] ⇌ L-Threonine O-3-phosphate [periplasm]

242. L-threonine transport via diffusion (extracellular to periplasm) (THRtex)
   L-Threonine [extracellular space] ⇌ L-Threonine [periplasm]

243. Thymine transport via diffusion (extracellular to periplasm) (THYMtex)
   Thymine [extracellular space] ⇌ Thymine [periplasm]

244. Trimethylamine N-oxide transport via diffusion (extracellular to periplasm) (TMAOtex)
   Trimethylamine N-oxide [extracellular space] ⇌ Trimethylamine N-oxide [periplasm]

245. Trimethylamine transport via diffusion (extracellular to periplasm) (TMAtex)
   Trimethylamine [extracellular space] ⇌ Trimethylamine [periplasm]

246. Trehalose transport via diffusion (extracellular to periplasm) (TREtex)
   Trehalose [extracellular space] ⇌ Trehalose [periplasm]

247. L-tryptophan transport via diffusion (extracellular to periplasm) (TRPtex)
   L-Tryptophan [extracellular space] ⇌ L-Tryptophan [periplasm]

248. Thiosulfate transport via diffusion (extracellular to periplasm) (TSULtex)
   Thiosulfate [extracellular space] ⇌ Thiosulfate [periplasm]

249. Tetracycline transport via diffusion (extracellular to periplasm) (TTRCYCtex)
   Tetracycline [extracellular space] ⇌ Tetracycline [periplasm]

250. Tungstate transport via diffusion (extracellular to periplasm) (TUNGStex)
   Tungstate [extracellular space] ⇌ Tungstate [periplasm]

251. Tyramine transport via diffusion (extracellular to periplasm) (TYMtex)
   Tyramine [extracellular space] ⇌ Tyramine [periplasm]

252. Phopho-L-tyrosine transport via diffusion (extracellular to periplasm) (TYRPtex)
   Phosphotyrosine [extracellular space] ⇌ Phosphotyrosine [periplasm]

253. L-tyrosine transport via diffusion (extracellular to periplasm) (TYRtex)
   L-Tyrosine [extracellular space] ⇌ L-Tyrosine [periplasm]

254. UDP-N-acetyl-D-glucosamine transport via diffusion (extracellular to periplasm) (UACGAMtex)
   UDP-N-acetyl-D-glucosamine [extracellular space] ⇌ UDP-N-acetyl-D-glucosamine [periplasm]

255. UDP-N-acetyl-D-galactosamine transport via diffusion (extracellular to periplasm) (UDPACGALtex)
   UDP-N-acetyl-D-galactosamine [extracellular space] ⇌ UDP-N-acetyl-D-galactosamine [periplasm]

256. UDPgalactose transport via diffusion (extracellular to periplasm) (UDPGALtex)
   UDPgalactose [extracellular space] ⇌ UDPgalactose [periplasm]

257. UDP-D-glucuronate transport via diffusion (extracellular to periplasm) (UDPGLCURtex)
   UDP-D-glucuronate [extracellular space] ⇌ UDP-D-glucuronate [periplasm]

258. UDPglucose transport via diffusion (extracellular to periplasm) (UDPGtex)
   UDPglucose [extracellular space] ⇌ UDPglucose [periplasm]

259. UMP transport via diffusion (extracellular to periplasm) (UMPtex)
   UMP [extracellular space] ⇌ UMP [periplasm]

260. Uracil transport via diffusion (extracellular to periplasm) (URAtex)
   Uracil [extracellular space] ⇌ Uracil [periplasm]

261. Urea transport via diffusion (extracellular to periplasm) (UREAtex)
   Urea [extracellular space] ⇌ Urea [periplasm]

262. L-valine transport via diffusion (extracellular to periplasm) (VALtex)
   L-Valine [extracellular space] ⇌ L-Valine [periplasm]

263. Xanthine transport via diffusion (extracellular to periplasm) (XANtex)
   Xanthine [extracellular space] ⇌ Xanthine [periplasm]

264. XMP transport via diffusion (extracellular to periplasm) (XMPtex)
   Xanthosine 5'-phosphate [extracellular space] ⇌ Xanthosine 5'-phosphate [periplasm]

265. Xanthosine transport via diffusion (extracellular to periplasm) (XTSNtex)
   Xanthosine [extracellular space] ⇌ Xanthosine [periplasm]

266. L-xylulose transport via diffusion (extracellular to periplasm) (XYLUtex)
   L-Xylulose [extracellular space] ⇌ L-Xylulose [periplasm]

267. D-xylose transport via diffusion (extracellular to periplasm) (XYLtex)
   D-Xylose [extracellular space] ⇌ D-Xylose [periplasm]

268. Zinc (Zn+2) transport via diffusion (extracellular to periplasm) (Zn2tex)
   Zinc [extracellular space] ⇌ Zinc [periplasm]